Sulfur cycle - Pseudorhodobacter turbinis
KEGG pathway pseb01320
Organism: Pseudorhodobacter turbinis (Prokaryotes > Bacteria > Alphaproteobacteria > Pseudorhodobacter)
Genes are placed on KEGG's reference pathway by orthology. The organism may not use every step.
Class: Pathway map

Sulfur is one of the six most common chemical elements CHNOPS that constitute living organisms. This map shows a biogeochemical cycle of sulfur compounds and how different microorganisms are responsible for chemical transformations under different environments including atmospheric, hydrospheric and lithospheric environments. Details of chemical reactions and responsible enzymes are shown in map00920 for Sulfur metabolism. Here chemical transformations are represented by KEGG modules, including sulfur reduction from elemental sulfur to hydrogen sulfide by sulfur-reducing bacteria and archaea, sulfide oxidation from hydrogen sulfide to elemental sulfur by sulfur-oxidizing phototrophs, sulfur oxidataion from thiosulfate to sulfate by sulfur-oxidizing chemotrophs, dissimilatory sulfate reduction by sulfate-reducing bacteria and archaea, and assimilatory sulfate reduction by both prokaryotes and eukaryotes excluding animals.

Assimilatory sulfate reduction, sulfate => H2S (module M00176, partly present):
1. Sulfate => Adenylyl sulfate. ATP + Sulfate <=> Diphosphate + Adenylyl sulfate (R00529, EC 2.7.7.4). Catalysed by bifunctional enzyme CysN/CysC: cysN (EOK75_17890); sulfate adenylyltransferase subunit 2: cysD (EOK75_17885).
2. Adenylyl sulfate => 3'-Phosphoadenylyl sulfate. ATP + Adenylyl sulfate <=> ADP + 3'-Phosphoadenylyl sulfate (R00509, EC 2.7.1.25). Catalysed by bifunctional enzyme CysN/CysC: cysN.
3. 3'-Phosphoadenylyl sulfate => Sulfite. Thioredoxin + 3'-Phosphoadenylyl sulfate <=> Thioredoxin disulfide + Sulfite + Adenosine 3',5'-bisphosphate (R02021, EC 1.8.4.8). Catalysed by phosphoadenosine phosphosulfate reductase: EOK75_19080.
4. Sulfite => Hydrogen sulfide. Hydrogen sulfide + 3 NADP+ + 3 H2O <=> Sulfite + 3 NADPH + 3 H+ (R00858, EC 1.8.1.2). Catalysed by sulfite reductase (NADPH) hemoprotein beta-component: EOK75_19075.

Further reactions:
- Thiosulfate => Sulfate. Thiosulfate + 5 H2O + 8 Ferricytochrome c <=> 2 Sulfate + 8 Ferrocytochrome c + 10 H+ (R10151). Catalysed by L-cysteine S-thiosulfotransferase: soxA (EOK75_07800); L-cysteine S-thiosulfotransferase: soxX (EOK75_07785); S-sulfosulfanyl-L-cysteine sulfohydrolase: soxB (EOK75_07805); sulfane dehydrogenase subunit SoxC: soxC (EOK75_07810); sulfur-oxidizing protein SoxY: soxY (EOK75_07790); sulfur-oxidizing protein SoxZ: soxZ (EOK75_07795); S-disulfanyl-L-cysteine oxidoreductase SoxD: EOK75_07815.
- Hydrogen sulfide => Sulfur. Hydrogen sulfide + 2 Ferricytochrome c <=> Sulfur + 2 Ferrocytochrome c + 2 H+ (R09499, EC 1.8.2.3). Catalysed by sulfide dehydrogenase [flavocytochrome c] flavoprotein chain: EOK75_07825.
- Hydrogen sulfide => L-Cysteine. O-Acetyl-L-serine + Hydrogen sulfide <=> L-Cysteine + Acetate (R00897, EC 2.5.1.47). Catalysed by cysteine synthase: EOK75_18430.

Modules complete in this genome:
- Cysteine biosynthesis, serine => cysteine (M00021)
- Sulfur oxidation, SOX system, thiosulfate => sulfate (M00595)
